One subsystem of AGORA2 Escherichia coli KTE7, a genome-scale metabolic model of Escherichia coli KTE7, version 2.01: 16 reactions and 33 genes.

1. 2-Hydroxybutyrate:NAD+ Oxidoreductase, EC 1.1.1.27
   2-Hydroxybutyrate + NAD+ <=> 2-Oxobutanoate + H+ + NADH  (cytosol)
   Genes: WAW_RS02130
   Rhea 36374; KEGG R01000; MetaNetX MNXR94796

2. 2-Oxobutanoate formate lyase, EC 2.3.1.54
   2-Oxobutanoate + CoA => Formate + Propanoyl-CoA  (cytosol)
   Genes: (WAW_RS23930 or WAW_RS04535 or WAW_RS18140 or WAW_RS00375) or WAW_RS04535
   MetaNetX MNXR3938

3. 2-Methylcitrate Synthase, EC 2.3.3.5
   H2O + Oxaloacetate + Propanoyl-CoA => 2-methylcitrate(3-) + CoA + H+  (cytosol)
   Genes: (WP_001285893.1 or WAW_RS20485) or WAW_RS24810
   Rhea 23783; KEGG R00931; MetaNetX MNXR101417

4. 2-methylcitrate dehydratase, EC 4.2.1.79
   2-methylcitrate(3-) => (Z)-but-2-ene-1,2,3-tricarboxylate + H2O  (cytosol)
   Genes: WP_001275885.1 or WAW_RS20480
   MetaNetX MNXR33677

5. 2-methylisocitrate dehydratase, EC 4.2.1.99
   (Z)-but-2-ene-1,2,3-tricarboxylate + H2O => (2S,3R)-3-hydroxybutane-1,2,3-tricarboxylate  (cytosol)

6. methylisocitrate lyase, EC 4.1.3.30
   (2S,3R)-3-hydroxybutane-1,2,3-tricarboxylate <=> Pyruvate + Succinate  (cytosol)
   Genes: WP_000052170.1 or WAW_RS20490
   MetaNetX MNXR3442

7. Malonyl CoA pyruvate carboxytransferase
   Malonyl-CoA + Pyruvate <=> Acetyl-CoA + Oxaloacetate  (cytosol)
   Genes: WAW_RS23180
   MetaNetX MNXR14578

8. S 2 Methyl 3 oxopropanoyl CoA pyruvate carboxyltransferase
   (S)-methylmalonyl-CoA(5-) + Pyruvate <=> Oxaloacetate + Propanoyl-CoA  (cytosol)
   Genes: WAW_RS23180
   MetaNetX MNXR84576

9. Propanoyl-CoA:acetyl-CoA C-acyltransferase
   choloyl-CoA(4-) + Propanoyl-CoA <=> 3alpha,7alpha,12alpha-trihydroxy-24-oxo-5beta-cholestan-26-oyl-CoA(4-) + CoA  (cytosol)
   Genes: WAW_RS20460 or WP_001350624.1

10. Phosphate acetyltransferase, EC 2.3.1.8
   phosphate + Propanoyl-CoA => CoA + Propanoyl phosphate  (cytosol)
   Genes: WAW_RS09480 or WP_000086709.1 or WP_000584522.1
   MetaNetX MNXR4501

11. Propionate kinase, EC 2.7.2.1
   ADP + Propanoyl phosphate <=> ATP + Propionate  (cytosol)
   Genes: (WAW_RS23900 or WP_000095707.1 or WAW_RS09485 or WAW_RS04530) or (WAW_RS23900 or WAW_RS04530 or WP_001298325.1) or (WAW_RS23900 or WAW_RS04530 or WP_001298325.1)
   MetaNetX MNXR4375

12. Acetate Coenzyme A Ligase (ADP-Forming), EC 6.2.1.13
   ATP + CoA + Propionate => ADP + phosphate + Propanoyl-CoA  (cytosol)
   Genes: (WP_000010273.1 or WAW_RS20475) and (WAW_RS24425 or WP_001514395.1)
   MetaNetX MNXR95221

13. Acetyl Coenzyme A Synthase (Propionate), EC 6.2.1.17
   ATP + CoA + Propionate => AMP + Propanoyl-CoA + Diphosphate  (cytosol)
   Genes: WP_000010273.1 or WAW_RS20475
   MetaNetX MNXR95222

14. 3-Hydroxypropionate Dehydrogenase, EC 1.1.1.59
   3-hydroxypropionate + NAD+ <=> H+ + 3-oxopropanoate + NADH  (cytosol)
   Genes: WAW_RS13590
   MetaNetX MNXR161

15. 3-Oxopropanoate:NADP+ oxidoreductase (decarboxylating, CoA-acetylating)
   CoA + 3-oxopropanoate + NADP+ <=> H+ + Malonyl-CoA + NADPH  (cytosol)
   Genes: WAW_RS03010 or WP_000799949.1 or WP_001289178.1
   MetaNetX MNXR8994

16. Acetoacetyl Coenzyme A:Acetate Coa-Transferase, EC 6.2.1.16
   Acetoacetate + ATP + CoA => Acetoacetyl-CoA + AMP + Diphosphate  (cytosol)
   Genes: (WP_001295492.1 or WAW_RS12490) and unknown gene
   Rhea 16120; KEGG R01357; MetaNetX MNXR95136

Subsystem: Propanoate metabolism